Alanine, aspartate and glutamate metabolism in Campylobacter fetus subsp. fetus
Subsystem of 32019.101 (emmamglass/PATHGENN), a genome-scale metabolic model of Campylobacter fetus subsp. fetus. It holds 19 reactions and 24 genes.
The model file names no subsystems; reactions are grouped by the subsystem or pathway that their identifiers have in BiGG, VMH, KEGG or MetaCyc, so a group may be only a fragment of its pathway.
Gene identifiers with a prefix, such as cff:CFF8240_1241, appear to be sequence matches in KEGG and can belong to other species.

1. (S)-1-Pyrroline-5-Carboxylate:Nadp+ Oxidoreductase, EC 1.5.1.12
   1-Pyrroline-5-carboxylate + 2 H2O + NADP ⇌ NADPH + L-Glutamate + H+  (cytosol)
   Genes: cff:CFF8240_1241 or cfv:CFVI03293_1293

2. Glucosamine--Fructose-6-Phosphate Aminotransferase (Isomerizing), EC 2.6.1.16
   L-Glutamine + D-fructose-6-phosphate ⇌ L-Glutamate + D-Glucosamine phosphate  (cytosol)
   Genes: cff:CFF8240_0586

3. GOGAT, EC 1.4.1.13
   NADP + 2 L-Glutamate ⇌ NADPH + 2-Oxoglutarate + L-Glutamine + H+  (cytosol)
   Genes: cff:CFF8240_1487 or cff:CFF8240_1486 or bbay:A4V04_07485 or rev:HUE57_11660

4. Glutamate Dehydrogenase 2, EC 1.4.1.3, 1.4.1.4
   H2O + NADP + L-Glutamate ⇌ NH3 + NADPH + 2-Oxoglutarate + H+  (cytosol)
   Genes: cff:CFF8240_1487 or cff:CFF8240_1486 or bbay:A4V04_07485 or rev:HUE57_11660 or cff:CFF8240_1557

5. 2-Oxoglutaramate amidohydrolase, EC 3.5.1.-, 3.5.1.111, 3.5.1.3
   2-Oxoglutaramate + H2O ⇌ NH3 + 2-Oxoglutarate  (cytosol)
   Genes: camz:CVIC12175_1620

6. L-Glutamate:NAD+ oxidoreductase (deaminating), EC 1.4.1.2, 1.4.1.3, 1.4.1.4
   H2O + NAD + L-Glutamate ⇌ NADH + NH3 + 2-Oxoglutarate + H+  (cytosol)
   Genes: cff:CFF8240_1557

7. 2-oxoglutarate-glutamate aminotransferase, EC 2.6.1.1
   2-Oxoglutarate + L-Aspartate ⇌ L-Glutamate + Oxaloacetate  (cytosol)
   Genes: cff:CFF8240_0897

8. 1-Pyrroline-5-Carboxylate Dehydrogenase, EC 1.5.1.12
   2 H2O + NAD + 1-Pyrroline-5-carboxylate ⇌ NADH + L-Glutamate + H+  (cytosol)
   Genes: cff:CFF8240_1241 or cfv:CFVI03293_1293

9. Glutamate-Ammonia Ligase, EC 6.3.1.2
   ATP + NH3 + L-Glutamate → ADP + Phosphate + L-Glutamine + H+  (cytosol)
   Genes: cff:CFF8240_1054

10. GLUN, EC 3.5.1.2, 3.5.1.38, 6.3.5.4
   H2O + L-Glutamine → NH3 + L-Glutamate  (cytosol)
   Genes: cff:CFF8240_0374 or ctc:CTC_01706 or haxi:HAALTHF_04080n or cff:CFF8240_0319 or cff:CFF8240_0647

11. AS, EC 6.3.5.4
   H2O + ATP + L-Aspartate + L-Glutamine → L-Asparagine + PPi + AMP + L-Glutamate + 2 H+  (cytosol)
   Genes: cfv:CFVI03293_1641 or cft:CFF04554_1613

12. ASNN, EC 3.5.1.1, 3.5.1.38
   H2O + L-Asparagine → NH3 + L-Aspartate  (cytosol)
   Genes: cff:CFF8240_1025

13. L-Aspartate ammonia-lyase, EC 3.5.1.38, 4.3.1.1
   L-Aspartate ⇌ NH3 + Fumarate  (cytosol)
   Genes: cff:CFF8240_1643

14. 2-(Nomega-L-arginino)succinate arginine-lyase (fumarate-forming), EC 4.3.2.1
   L-Argininosuccinate ⇌ L-Arginine + Fumarate  (cytosol)
   Genes: cff:CFF8240_1295

15. ARGSS, EC 6.3.4.5
   ATP + L-Aspartate + Citrulline → PPi + AMP + 2 H+ + L-Argininosuccinate  (cytosol)
   Genes: cff:CFF8240_0842

16. Aspartate Racemase, EC 5.1.1.13
   L-Aspartate ⇌ D-Aspartate  (cytosol)
   Genes: cff:CFF8240_1412

17. 2-Oxosuccinamate amidohydrolase, EC 3.5.1.-, 3.5.1.3
   2-Oxosuccinamate + H2O ⇌ Oxaloacetate + NH3  (cytosol)
   Genes: camz:CVIC12175_1620

18. Succinate-Semialdehyde Dehydrogenase (Nad(P)+), EC 1.2.1.16, 1.2.1.79
   4-Oxobutanoate + H2O + NADP ⇌ NADPH + Succinate + 2 H+  (cytosol)
   Genes: cff:CFF8240_0917

19. Succinate-semialdehyde dehydrogenase, EC 1.2.1.16, 1.2.1.24
   H2O + NAD + 4-Oxobutanoate ⇌ NADH + Succinate + 2 H+  (cytosol)
   Genes: cff:CFF8240_0917